One subsystem of AGORA2 Enterococcus durans FB129 CNAB 4, a genome-scale metabolic model of Enterococcus durans FB129 CNAB 4, version 2.01: 156 reactions and 180 genes (part 1 of 2).

- 1,2-Diacyl-sn-glycerol (dioctadecanoyl, n-C18:0) [extracellular space] => 1,2-Diacyl-sn-glycerol (dioctadecanoyl, n-C18:0) [cytosol]. 1,2 diacylglycerol transport (extracellular to cytoplasm, n-C18:0), no gene assigned.
- 1,5-Diaminopentane [cytosol] => 1,5-Diaminopentane [extracellular space]. 1,5-Diaminopentane (cadaverine) export, no gene assigned.
- 2-Oxobutanoate [extracellular space] + H+ [extracellular space] <=> 2-Oxobutanoate [cytosol] + H+ [cytosol]. 2-Oxobutanoate transport via proton symport, reversible, no gene assigned.
- Acetaldehyde [extracellular space] <=> Acetaldehyde [cytosol]. Acetaldehyde Reversible Transport, no gene assigned.
- N-acetyl-D-glucosamine [extracellular space] + H+ [extracellular space] => N-acetyl-D-glucosamine [cytosol] + H+ [cytosol]. N-acetylglucosamine transport via proton symport irreversible, no gene assigned.
- N-acetyl-D-glucosamine [extracellular space] + Phosphoenolpyruvate [cytosol] => N-acetyl-D-glucosamine 6-phosphate(2-) [cytosol] + Pyruvate [cytosol]. N-Acetyl-D-glucosamine transport via PEP:Pyr PTS (EC 2.7.1.69), encoded by (HMPREF9307_RS15225 or HMPREF9307_RS05130 or HMPREF9307_RS09775) and (HMPREF9307_RS15225 or HMPREF9307_RS05130 or HMPREF9307_RS09775) and unknown gene and HMPREF9307_RS05415.
- (R)-Acetoin [extracellular space] <=> (R)-Acetoin [cytosol]. R acetoin diffusion, no gene assigned.
- Acetate [extracellular space] <=> Acetate [cytosol]. acetate transporter, no gene assigned.
- Adenosine [extracellular space] + H+ [extracellular space] <=> Adenosine [cytosol] + H+ [cytosol]. Adenosine Transport Cnt3, no gene assigned.
- Adenosylcobalamin [extracellular space] + ATP [cytosol] + H2O [cytosol] => Adenosylcobalamin [cytosol] + ADP [cytosol] + H+ [cytosol] + phosphate [cytosol]. Adenosylcobalamin transport via ABC system, encoded by 883162.3.950_58.peg.
- L-alanyl-L-aspartate [extracellular space] + ATP [cytosol] + H2O [cytosol] => ADP [cytosol] + L-alanyl-L-aspartate [cytosol] + H+ [cytosol] + phosphate [cytosol]. L-alanyl-L-aspartate transport via ABC system, encoded by (HMPREF9307_RS06760 or HMPREF9307_RS12165) or (HMPREF9307_RS12175 or HMPREF9307_RS06770) or (HMPREF9307_RS12160 or HMPREF9307_RS06765) or (HMPREF9307_RS06785 or HMPREF9307_RS12180).
- L-alanyl-L-glutamine [extracellular space] + ATP [cytosol] + H2O [cytosol] => ADP [cytosol] + L-alanyl-L-glutamine [cytosol] + H+ [cytosol] + phosphate [cytosol]. L-alanyl-L-glutamine transport via ABC system, encoded by (HMPREF9307_RS06760 or HMPREF9307_RS12165) or (HMPREF9307_RS12175 or HMPREF9307_RS06770) or (HMPREF9307_RS06765 or HMPREF9307_RS12160) or (HMPREF9307_RS06785 or HMPREF9307_RS12180).
- L-alanyl-L-glutamate [extracellular space] + ATP [cytosol] + H2O [cytosol] => ADP [cytosol] + L-alanyl-L-glutamate [cytosol] + H+ [cytosol] + phosphate [cytosol]. L-alanyl-L-glutamate transport via ABC system, encoded by (HMPREF9307_RS12165 or HMPREF9307_RS06760) or (HMPREF9307_RS12175 or HMPREF9307_RS06770) or (HMPREF9307_RS06765 or HMPREF9307_RS12160) or (HMPREF9307_RS12180 or HMPREF9307_RS06785).
- L-alanylglycine [extracellular space] + ATP [cytosol] + H2O [cytosol] => ADP [cytosol] + L-alanylglycine [cytosol] + H+ [cytosol] + phosphate [cytosol]. L-alanylglycine transport via ABC system, encoded by (HMPREF9307_RS06760 or HMPREF9307_RS12165) or (HMPREF9307_RS06770 or HMPREF9307_RS12175) or (HMPREF9307_RS06765 or HMPREF9307_RS12160) or (HMPREF9307_RS06785 or HMPREF9307_RS12180).
- L-alanyl-L-histidine [extracellular space] + ATP [cytosol] + H2O [cytosol] => ADP [cytosol] + L-alanyl-L-histidine [cytosol] + H+ [cytosol] + phosphate [cytosol]. L-alanyl-L-histidine transport via ABC system, encoded by (HMPREF9307_RS12165 or HMPREF9307_RS06760) or (HMPREF9307_RS06770 or HMPREF9307_RS12175) or (HMPREF9307_RS12160 or HMPREF9307_RS06765) or (HMPREF9307_RS12180 or HMPREF9307_RS06785).
- L-alanyl-L-leucine [extracellular space] + ATP [cytosol] + H2O [cytosol] => ADP [cytosol] + L-alanyl-L-leucine [cytosol] + H+ [cytosol] + phosphate [cytosol]. L-alanyl-L-leucine transport via ABC system, encoded by (HMPREF9307_RS12165 or HMPREF9307_RS06760) or (HMPREF9307_RS06770 or HMPREF9307_RS12175) or (HMPREF9307_RS12160 or HMPREF9307_RS06765) or (HMPREF9307_RS12180 or HMPREF9307_RS06785).
- L-alanine [extracellular space] <=> L-alanine [cytosol]. Transport of Alanine via Pat4, encoded by 883162.3.1676.peg or 883162.3.1895.peg or 883162.3.2036.peg.
- L-alanyl-L-threonine [extracellular space] + ATP [cytosol] + H2O [cytosol] => ADP [cytosol] + L-alanyl-L-threonine [cytosol] + H+ [cytosol] + phosphate [cytosol]. L-alanyl-L-threonine transport via ABC system, encoded by (HMPREF9307_RS06760 or HMPREF9307_RS12165) or (HMPREF9307_RS06770 or HMPREF9307_RS12175) or (HMPREF9307_RS12160 or HMPREF9307_RS06765) or (HMPREF9307_RS12180 or HMPREF9307_RS06785).
- Arbutin [extracellular space] + Phosphoenolpyruvate [cytosol] => Arbutin 6-phosphate [cytosol] + Pyruvate [cytosol]. arbutin transport via PEP:Pyr PTS, encoded by unknown gene and (HMPREF9307_RS13195 or HMPREF9307_RS11470 or HMPREF9307_RS10325 or HMPREF9307_RS06400) and (HMPREF9307_RS06400 or HMPREF9307_RS13195 or HMPREF9307_RS10325 or HMPREF9307_RS11470) and (HMPREF9307_RS11470 or HMPREF9307_RS10325 or HMPREF9307_RS13195 or HMPREF9307_RS06400) and HMPREF9307_RS05415.
- L-arabinose [extracellular space] + ATP [cytosol] + H2O [cytosol] => ADP [cytosol] + L-arabinose [cytosol] + H+ [cytosol] + phosphate [cytosol]. L-arabinose transport via ABC system (EC 3.6.3.17), encoded by (HMPREF9307_RS14220 and HMPREF9307_RS14215 and HMPREF9307_RS14225) or HMPREF9307_RS06710 or HMPREF9307_RS04105 or HMPREF9307_RS04100 or HMPREF9307_RS04095.
- L-arabinose [extracellular space] + H+ [extracellular space] <=> L-arabinose [cytosol] + H+ [cytosol]. L-arabinose transport via proton symport, encoded by HMPREF9307_RS07080.
- L-arginine [extracellular space] + H+ [extracellular space] => L-arginine [cytosol] + H+ [cytosol]. L arginine transport in via proton symport, no gene assigned.
- L-arginine [extracellular space] + Ornithine [cytosol] <=> L-arginine [cytosol] + Ornithine [extracellular space]. Y+Lat2 Utilized Transport, encoded by 883162.3.1666.peg or 883162.3.2239.peg or 883162.3.300.peg.
- Arsenobetaine [extracellular space] + ATP [cytosol] + H2O [cytosol] => ADP [cytosol] + Arsenobetaine [cytosol] + H+ [cytosol] + phosphate [cytosol]. arsenobetaine transport in via ABC system, encoded by HMPREF9307_RS07295 and HMPREF9307_RS07290 and HMPREF9307_RS07290.
- ATP [cytosol] + Biotin [extracellular space] + H2O [cytosol] => ADP [cytosol] + Biotin [cytosol] + H+ [cytosol] + phosphate [cytosol]. Biotin transport via ABC system, encoded by 883162.3.1873_16.peg.
- calcium(2+) [extracellular space] + H+ [cytosol] => calcium(2+) [cytosol] + H+ [extracellular space]. Calcium transport via proton antiport, irreversible, no gene assigned.
- ATP [cytosol] + Cadmium [cytosol] + H2O [cytosol] => ADP [cytosol] + Cadmium [extracellular space] + H+ [cytosol] + phosphate [cytosol]. cadmium transport out via ABC system (EC 3.6.3.3, 3.6.3.46), encoded by HMPREF9307_RS03955 or HMPREF9307_RS10005 or HMPREF9307_RS05275 or HMPREF9307_RS10035 or HMPREF9307_RS10010.
- Cadmium [cytosol] + H+ [extracellular space] + potassium [extracellular space] <=> Cadmium [extracellular space] + H+ [cytosol] + potassium [cytosol]. cadmium transport out via antiport, reversible, encoded by HMPREF9307_RS05510.
- potassium [extracellular space] <=> potassium [cytosol]. potassium transport via uniport reversible (facilitated diffusion), no gene assigned.
- H+ [extracellular space] + potassium [cytosol] => H+ [cytosol] + potassium [extracellular space]. potassium proton antiporter irreversible, encoded by (HMPREF9307_RS10750 or HMPREF9307_RS06935) or HMPREF9307_RS05530.
- H+ [extracellular space] + potassium [extracellular space] + Zinc [cytosol] <=> H+ [cytosol] + potassium [cytosol] + Zinc [extracellular space]. Zinc transport out via antiport, encoded by HMPREF9307_RS05510.
- ATP [cytosol] + H2O [cytosol] + Zinc [extracellular space] => ADP [cytosol] + H+ [cytosol] + phosphate [cytosol] + Zinc [cytosol]. zinc transport via ABC system (EC 3.6.3.5), encoded by HMPREF9307_RS14945 and HMPREF9307_RS14935 and HMPREF9307_RS14940.
- cellobiose [extracellular space] + Phosphoenolpyruvate [cytosol] => 6-Phospho-beta-D-glucosyl-(1,4)-D-glucose [cytosol] + Pyruvate [cytosol]. cellobiose transport via PEPPyr PTS, encoded by ((HMPREF9307_RS14260 or HMPREF9307_RS05750 or HMPREF9307_RS12990) and (HMPREF9307_RS12975 or HMPREF9307_RS05115 or HMPREF9307_RS05745 or HMPREF9307_RS14250 or HMPREF9307_RS07175 or HMPREF9307_RS12995 or HMPREF9307_RS04850)) or (HMPREF9307_RS14270 or HMPREF9307_RS12985 or HMPREF9307_RS10505 or HMPREF9307_RS05755).
- ATP [cytosol] + L-cysteinylglycine [extracellular space] + H2O [cytosol] => ADP [cytosol] + L-cysteinylglycine [cytosol] + H+ [cytosol] + phosphate [cytosol]. L-cysteinylglycine transport via ABC system, encoded by (HMPREF9307_RS06760 or HMPREF9307_RS12165) or (HMPREF9307_RS06770 or HMPREF9307_RS12175) or (HMPREF9307_RS06765 or HMPREF9307_RS12160) or (HMPREF9307_RS06785 or HMPREF9307_RS12180).
- ATP [cytosol] + Choline [extracellular space] + H2O [cytosol] => ADP [cytosol] + Choline [cytosol] + H+ [cytosol] + phosphate [cytosol]. choline transport via ABC system, encoded by HMPREF9307_RS12600 and HMPREF9307_RS12595 and HMPREF9307_RS12590 and HMPREF9307_RS12605.
- Choline [extracellular space] + H+ [extracellular space] <=> Choline [cytosol] + H+ [cytosol]. choline transport via proton symport, reversible, encoded by HMPREF9307_RS06925 or HMPREF9307_RS15440.
- ATP [cytosol] + Choline sulfate [extracellular space] + H2O [cytosol] => ADP [cytosol] + Choline sulfate [cytosol] + H+ [cytosol] + phosphate [cytosol]. Choline ABC transport, encoded by HMPREF9307_RS12600 and HMPREF9307_RS12595 and HMPREF9307_RS12590 and HMPREF9307_RS12605.
- CO2 [extracellular space] <=> CO2 [cytosol]. CO2 Transporter via Diffusion, no gene assigned.
- Co2+ [cytosol] <=> Co2+ [extracellular space]. cobalt transport in/out via permease (no H+), encoded by HMPREF9307_RS05880.
- ATP [cytosol] + L-Carnitine [extracellular space] + H2O [cytosol] => ADP [cytosol] + L-Carnitine [cytosol] + H+ [cytosol] + phosphate [cytosol]. L-carnitine transport via ABC system, encoded by HMPREF9307_RS12605 and HMPREF9307_RS12600 and HMPREF9307_RS12590 and HMPREF9307_RS12595.
- ATP [cytosol] + crotonobetaine [extracellular space] + H2O [cytosol] => ADP [cytosol] + crotonobetaine [cytosol] + H+ [cytosol] + phosphate [cytosol]. Crotono-betaine ABC transport, encoded by HMPREF9307_RS07295 and HMPREF9307_RS07290 and HMPREF9307_RS07290.
- D-alanine [extracellular space] + H+ [extracellular space] <=> D-alanine [cytosol] + H+ [cytosol]. D-Alanine Transport via Proton Symport, encoded by (HMPREF9307_RS13050 or HMPREF9307_RS12405) or (unknown gene and (HMPREF9307_RS13050 or HMPREF9307_RS12405)).
- ATP [cytosol] + Gemcitabine [extracellular space] + H2O [cytosol] => ADP [cytosol] + Gemcitabine [cytosol] + H+ [cytosol] + phosphate [cytosol]. Gemcitabine (2,2-difluorodeoxycytidine) Purine nucleoside ABC transporter, no gene assigned.
- 2,2-Difluorodeoxyuridine [cytosol] => 2,2-Difluorodeoxyuridine [extracellular space]. 2,2-Difluorodeoxyuridine export, no gene assigned.
- L-dopa [extracellular space] + Dopamine [cytosol] <=> L-dopa [cytosol] + Dopamine [extracellular space]. L-Dopa/Dopamine antiport, encoded by 883162.3.2035.peg or 883162.3.2100.peg.
- L-dopa [extracellular space] + Dopamine [cytosol] + H+ [cytosol] + Sodium [extracellular space] <=> L-dopa [cytosol] + Dopamine [extracellular space] + H+ [extracellular space] + Sodium [cytosol]. L-Dopa/Dopamine antiport via Na+ and proton, encoded by 883162.3.2101.peg.
- ATP [cytosol] + 2-deoxy-D-ribose [extracellular space] + H2O [cytosol] => ADP [cytosol] + 2-deoxy-D-ribose [cytosol] + H+ [cytosol] + phosphate [cytosol]. Deoxyribose transport via ABC system, encoded by HMPREF9307_RS13540 and unknown genes.
- H+ [extracellular space] + D-serine [extracellular space] <=> H+ [cytosol] + D-serine [cytosol]. d_Serine transport via proton symport, encoded by HMPREF9307_RS13050 or HMPREF9307_RS12405.
- H+ [extracellular space] + D-lactate [extracellular space] <=> H+ [cytosol] + D-lactate [cytosol]. D-Lactate Transport via Proton Symport, no gene assigned.
- Ethanol [extracellular space] + H+ [extracellular space] <=> Ethanol [cytosol] + H+ [cytosol]. ethanol reversible transport via proton symport, no gene assigned.
- ATP [cytosol] + Fe2+ [extracellular space] + H2O [cytosol] => ADP [cytosol] + Fe2+ [cytosol] + H+ [cytosol] + phosphate [cytosol]. iron (II) transport via ABC system, encoded by HMPREF9307_RS07310.
- ATP [cytosol] + Fe3+ [extracellular space] + H2O [cytosol] => ADP [cytosol] + Fe3+ [cytosol] + H+ [cytosol] + phosphate [cytosol]. iron (III) transport via ABC system (EC 3.6.3.30), no gene assigned.
- ATP [cytosol] + Ferrichrome [extracellular space] + H2O [cytosol] => ADP [cytosol] + Ferrichrome [cytosol] + H+ [cytosol] + phosphate [cytosol]. Ferrichrome transport via ABC module, encoded by HMPREF9307_RS12225 and HMPREF9307_RS12230 and HMPREF9307_RS12215.
- Formate [extracellular space] + H+ [extracellular space] <=> Formate [cytosol] + H+ [cytosol]. formate transport in via proton symport, encoded by HMPREF9307_RS12315.
- D-Fructose [extracellular space] + Phosphoenolpyruvate [cytosol] => D-Fructose 1-phosphate [cytosol] + Pyruvate [cytosol]. D-fructose transport via PEP:Pyr PTS, encoded by (HMPREF9307_RS06190 or HMPREF9307_RS09060 or HMPREF9307_RS06185) and (HMPREF9307_RS09060 or HMPREF9307_RS06185) and HMPREF9307_RS05415 and unknown gene and (HMPREF9307_RS09060 or HMPREF9307_RS06185).
- galactitol [extracellular space] + Phosphoenolpyruvate [cytosol] => Galactitol 1-phosphate [cytosol] + Pyruvate [cytosol]. Galactitol transport via PEP:Pyr PTS, encoded by HMPREF9307_RS05415 and HMPREF9307_RS04885 and HMPREF9307_RS04890 and HMPREF9307_RS04880 and unknown gene.
- ATP [cytosol] + D-Galactose [extracellular space] + H2O [cytosol] => ADP [cytosol] + D-Galactose [cytosol] + H+ [cytosol] + phosphate [cytosol]. D-galactose transport via ABC system (EC 3.6.3.17), no gene assigned.
- D-Galactose [extracellular space] <=> D-Galactose [cytosol]. Galactose Transport (Uniport), no gene assigned.
- D-Galactose [extracellular space] + 2 H+ [extracellular space] => D-Galactose [cytosol] + 2 H+ [cytosol]. D-Galactose Transport via Proton Symport, encoded by HMPREF9307_RS07080.
- D-Glucosamine [extracellular space] + Phosphoenolpyruvate [cytosol] => D-Glucosamine 6-phosphate [cytosol] + Pyruvate [cytosol]. D-glucosamine transport via PEP:Pyr PTS, encoded by unknown gene and HMPREF9307_RS05415.
- ATP [cytosol] + gamma-butyrobetaine [extracellular space] + H2O [cytosol] => ADP [cytosol] + gamma-butyrobetaine [cytosol] + H+ [cytosol] + phosphate [cytosol]. gbbtn[c] ABC transport, encoded by HMPREF9307_RS07290 and HMPREF9307_RS07295 and HMPREF9307_RS07290.
- ATP [cytosol] + D-glucose [extracellular space] + H2O [cytosol] => ADP [cytosol] + D-glucose [cytosol] + H+ [cytosol] + phosphate [cytosol]. D-glucose transport via ABC system (EC 3.6.3.17), encoded by (HMPREF9307_RS14225 and HMPREF9307_RS14215 and HMPREF9307_RS14220) or HMPREF9307_RS06710.
- D-glucose [extracellular space] + Phosphoenolpyruvate [cytosol] => D-Glucose 6-phosphate [cytosol] + Pyruvate [cytosol]. D-glucose transport via PEP:Pyr PTS, encoded by unknown genes and HMPREF9307_RS05415 and unknown genes or (HMPREF9307_RS13385 and HMPREF9307_RS13385).
- ATP [cytosol] + L-glutamine [extracellular space] + H2O [cytosol] => ADP [cytosol] + L-glutamine [cytosol] + H+ [cytosol] + phosphate [cytosol]. L-glutamine transport via ABC system (EC 3.6.3.21), encoded by HMPREF9307_RS03735 and HMPREF9307_RS09205 and unknown gene.
- 4-Aminobutanoate [cytosol] + L-glutamate [extracellular space] <=> 4-Aminobutanoate [extracellular space] + L-glutamate [cytosol]. 4-aminobutyrate/glutamate antiport, encoded by HMPREF9307_RS08110.
- ATP [cytosol] + Glycyl-L-asparagine [extracellular space] + H2O [cytosol] => ADP [cytosol] + Glycyl-L-asparagine [cytosol] + H+ [cytosol] + phosphate [cytosol]. Glycyl-L-asparagine transport via ABC system, encoded by (HMPREF9307_RS06760 or HMPREF9307_RS12165) or (HMPREF9307_RS06770 or HMPREF9307_RS12175) or (HMPREF9307_RS06765 or HMPREF9307_RS12160) or (HMPREF9307_RS12180 or HMPREF9307_RS06785).
- ATP [cytosol] + Glycyl-L-aspartate [extracellular space] + H2O [cytosol] => ADP [cytosol] + Glycyl-L-aspartate [cytosol] + H+ [cytosol] + phosphate [cytosol]. Glycyl-L-aspartate transport via ABC system, encoded by (HMPREF9307_RS12165 or HMPREF9307_RS06760) or (HMPREF9307_RS12175 or HMPREF9307_RS06770) or (HMPREF9307_RS06765 or HMPREF9307_RS12160) or (HMPREF9307_RS12180 or HMPREF9307_RS06785).
- ATP [cytosol] + glycine betaine [extracellular space] + H2O [cytosol] => ADP [cytosol] + glycine betaine [cytosol] + H+ [cytosol] + phosphate [cytosol]. Glycine betaine transport via ABC system, encoded by (HMPREF9307_RS07290 and HMPREF9307_RS07290 and HMPREF9307_RS07295) or HMPREF9307_RS04365 or HMPREF9307_RS04370 or HMPREF9307_RS07295.
- ATP [cytosol] + Gly-Cys [extracellular space] + H2O [cytosol] => ADP [cytosol] + Gly-Cys [cytosol] + H+ [cytosol] + phosphate [cytosol]. Gly-Cys ABC transporter, encoded by (HMPREF9307_RS06760 or HMPREF9307_RS12165) or (HMPREF9307_RS06770 or HMPREF9307_RS12175) or (HMPREF9307_RS06765 or HMPREF9307_RS12160) or (HMPREF9307_RS06785 or HMPREF9307_RS12180).
- Glycerol [cytosol] <=> Glycerol [extracellular space]. Glycerol Transport via Channel, encoded by HMPREF9307_RS13240 or HMPREF9307_RS12270.
- ATP [cytosol] + Glycyl-L-glutamine [extracellular space] + H2O [cytosol] => ADP [cytosol] + Glycyl-L-glutamine [cytosol] + H+ [cytosol] + phosphate [cytosol]. Glycyl-L-glutamine transport via ABC system, encoded by (HMPREF9307_RS06760 or HMPREF9307_RS12165) or (HMPREF9307_RS06770 or HMPREF9307_RS12175) or (HMPREF9307_RS06765 or HMPREF9307_RS12160) or (HMPREF9307_RS12180 or HMPREF9307_RS06785).
- ATP [cytosol] + Glycyl-L-glutamate [extracellular space] + H2O [cytosol] => ADP [cytosol] + Glycyl-L-glutamate [cytosol] + H+ [cytosol] + phosphate [cytosol]. Glycyl-L-glutamate transport via ABC system, encoded by (HMPREF9307_RS06760 or HMPREF9307_RS12165) or (HMPREF9307_RS12175 or HMPREF9307_RS06770) or (HMPREF9307_RS06765 or HMPREF9307_RS12160) or (HMPREF9307_RS06785 or HMPREF9307_RS12180).
- Glycylleucine [extracellular space] + H+ [extracellular space] => Glycylleucine [cytosol] + H+ [cytosol]. Transport of Glycylleucine by the Apical Pept1 Amino Acid Transporters, encoded by (HMPREF9307_RS06760 or HMPREF9307_RS12165) or (HMPREF9307_RS12175 or HMPREF9307_RS06770) or (HMPREF9307_RS12160 or HMPREF9307_RS06765) or (HMPREF9307_RS12180 or HMPREF9307_RS06785).
- ATP [cytosol] + Glycyl-L-methionine [extracellular space] + H2O [cytosol] => ADP [cytosol] + Glycyl-L-methionine [cytosol] + H+ [cytosol] + phosphate [cytosol]. Glycyl-L-methionine transport via ABC system, encoded by (HMPREF9307_RS06760 or HMPREF9307_RS12165) or (HMPREF9307_RS06770 or HMPREF9307_RS12175) or (HMPREF9307_RS06765 or HMPREF9307_RS12160) or (HMPREF9307_RS12180 or HMPREF9307_RS06785).
- ATP [cytosol] + Glycylphenylalanine [extracellular space] + H2O [cytosol] => ADP [cytosol] + Glycylphenylalanine [cytosol] + H+ [cytosol] + phosphate [cytosol]. Glycyl-L-phenylalanine transport via ABC system, encoded by (HMPREF9307_RS12165 or HMPREF9307_RS06760) or (HMPREF9307_RS06770 or HMPREF9307_RS12175) or (HMPREF9307_RS06765 or HMPREF9307_RS12160) or (HMPREF9307_RS12180 or HMPREF9307_RS06785).

Subsystem: Transport, extracellular